One subsystem of Glutamicibacter_sp_S15_bc15_testmultiplegenomes (TheMEMOLab/SalmonMicrobialGenomeAtlas_SMGA), a genome-scale metabolic model of an organism or community that the file does not name: 5 reactions and 8 genes.
The model file names no subsystems; reactions are grouped by the subsystem or pathway that their identifiers have in BiGG, VMH, KEGG or MetaCyc, so a group may be only a fragment of its pathway.

- H2O + Sn-Glycero-3-phosphocholine => H+ + Glycerol 3-phosphate + Choline in the cytosol. sn Glycero 3 phosphocholine glycerophosphohydrolase (EC 3.1.4.2, 3.1.4.46), encoded by Glutamicibacter_sp._S15_bc15__testmultiplegenomes.RAST.CDS.684 or Glutamicibacter_sp._S15_bc15__testmultiplegenomes.RAST.CDS.555 or Glutamicibacter_sp._S15_bc15__testmultiplegenomes.RAST.CDS.1002 or Glutamicibacter_sp._S15_bc15__testmultiplegenomes.RAST.CDS.182 or Glutamicibacter_sp._S15_bc15__testmultiplegenomes.RAST.CDS.183.
- NAD+ + Glycerol 3-phosphate <=> H+ + NADH + Dihydroxyacetone phosphate in the cytosol. sn Glycerol 3 phosphate NAD plus 2 oxidoreductase (EC 1.1.1.8, 1.1.1.94), encoded by Glutamicibacter_sp._S15_bc15__testmultiplegenomes.RAST.CDS.2160.
- NADP+ + Glycerol 3-phosphate <=> H+ + NADPH + Dihydroxyacetone phosphate in the cytosol. sn Glycerol 3 phosphate NADP plus 2 oxidoreductase (EC 1.1.1.94), encoded by Glutamicibacter_sp._S15_bc15__testmultiplegenomes.RAST.CDS.2160.
- CTP + Glycerol 3-phosphate => Diphosphate + CDPglycerol in the cytosol. CTP sn glycerol 3 phosphate cytidylyltransferase (EC 2.7.7.39), encoded by Glutamicibacter_sp._S15_bc15__testmultiplegenomes.RAST.CDS.2178 or Glutamicibacter_sp._S15_bc15__testmultiplegenomes.RAST.CDS.2122.
- H2O + Sn-Glycero-3-phosphoethanolamine => H+ + Glycerol 3-phosphate + Ethanolamine in the cytosol. sn Glycero 3 phosphoethanolamine glycerophosphohydrolase (EC 3.1.4.2, 3.1.4.46), encoded by Glutamicibacter_sp._S15_bc15__testmultiplegenomes.RAST.CDS.555 or Glutamicibacter_sp._S15_bc15__testmultiplegenomes.RAST.CDS.1002 or Glutamicibacter_sp._S15_bc15__testmultiplegenomes.RAST.CDS.684 or Glutamicibacter_sp._S15_bc15__testmultiplegenomes.RAST.CDS.183 or Glutamicibacter_sp._S15_bc15__testmultiplegenomes.RAST.CDS.182.

Genes: Glutamicibacter_sp._S15_bc15__testmultiplegenomes.RAST.CDS.2160, Glutamicibacter_sp._S15_bc15__testmultiplegenomes.RAST.CDS.2178, Glutamicibacter_sp._S15_bc15__testmultiplegenomes.RAST.CDS.2122, Glutamicibacter_sp._S15_bc15__testmultiplegenomes.RAST.CDS.684, Glutamicibacter_sp._S15_bc15__testmultiplegenomes.RAST.CDS.555, Glutamicibacter_sp._S15_bc15__testmultiplegenomes.RAST.CDS.1002, Glutamicibacter_sp._S15_bc15__testmultiplegenomes.RAST.CDS.182, Glutamicibacter_sp._S15_bc15__testmultiplegenomes.RAST.CDS.183

Subsystem: Glycerophospholipid metabolism